Butanoate metabolism in Bifidobacterium gallinarum == saeculare  (metagenomic species pangenome msp_0878)
Subsystem of Gut microbiome atlas model msp_0878, a genome-scale metabolic model of Bifidobacterium gallinarum == saeculare  (metagenomic species pangenome msp_0878). It holds 9 reactions.
The model file names no subsystems; reactions are grouped by the subsystem or pathway that their identifiers have in BiGG, VMH, KEGG or MetaCyc, so a group may be only a fragment of its pathway.

1. butyraldehyde:NAD+ oxidoreductase (CoA-acetylating), EC 1.2.1.10, 1.2.1.57
   NAD + CoA + Butanal => NADH + H+ + Butyryl-CoA  (cytosol)

2. Butanoyl-CoA:acetate CoA-transferase, EC 2.8.3.8
   Acetate + Butyryl-CoA => Acetyl-CoA + Butyrate  (cytosol)

3. acetyl-CoA: 4-hydroxybutanoate CoA transferase, EC 2.8.3.-
   Acetyl-CoA + 4-Hydroxybutanoate <=> Acetate + 4-Hydroxybutyryl-CoA  (cytosol)

4. 4-hydroxybutyryl-CoA dehydratase, EC 4.2.1.120
   4-Hydroxybutyryl-CoA <=> H2O + 3-Butenoyl-CoA  (cytosol)

5. Vinylacetyl-CoA delta3-delta2-isomerase, EC 5.3.3.3
   3-Butenoyl-CoA <=> Crotonyl-CoA  (cytosol)

6. 4-Hydroxybutanoate:NAD+ oxidoreductase, EC 1.1.1.61
   NADH + H+ + 4-Oxobutanoate => NAD + 4-Hydroxybutanoate  (cytosol)

7. (R,R)-Butane-2,3-diol:NAD+ oxidoreductase, EC 1.1.1.4
   NAD + BDOH <=> NADH + H+ + ACTN  (cytosol)

8. (S,S)-Butane-2,3-diol:NAD+ oxidoreductase, EC 1.1.1.76
   NADH + H+ + ACTN => NAD + (S,S)-2,3-Butanediol  (cytosol)

9. 3-Butyn-1-al:NAD+ oxidoreductase, EC 1.2.1.3
   H2O + NAD + 3-Butyn-1-al => NADH + 2 H+ + 3-Butynoate  (cytosol)